AGORA2 Staphylococcus aureus A9635: Nucleotide salvage pathway
Organism: Staphylococcus aureus A9635
4 reactions and 4 genes.

1. Adenine Phosphoribosyltransferase (ADPT), EC 2.4.2.7, 2.4.2.8
   Adenine + 5-Phospho-alpha-D-ribose 1-diphosphate => AMP + Diphosphate  (cytosol)
   Genes: SALG_RS13770

2. Guanine Phosphoribosyltransferase (GUAPRT), EC 2.4.2.22, 2.4.2.7, 2.4.2.8
   Guanine + 5-Phospho-alpha-D-ribose 1-diphosphate => GMP + Diphosphate  (cytosol)
   Genes: SALG_RS15875

3. Hypoxanthine Phosphoribosyltransferase (Hypoxanthine) (HXPRT), EC 2.4.2.8
   Hypoxanthine + 5-Phospho-alpha-D-ribose 1-diphosphate => IMP + Diphosphate  (cytosol)
   Genes: SALG_RS15875

4. uracil phosphoribosyltransferase (UPPRT), EC 2.4.2.9
   5-Phospho-alpha-D-ribose 1-diphosphate + uracil => Diphosphate + UMP  (cytosol)
   Genes: SALG_RS12215 and (SALG_RS07585 or SALG_RS12215)

Genes: SALG_RS13770, SALG_RS15875, SALG_RS12215, SALG_RS07585